Exchange and demand reactions in Enterobacter cloacae subsp cloacae ATCC 13047
Subsystem of EMBL GEMs Enterobacter cloacae subsp cloacae ATCC 13047, a genome-scale metabolic model of Enterobacter cloacae subsp cloacae ATCC 13047. It holds 323 reactions.

Boundary reactions, extracellular space, both ways: (R)-Propane-1,2-diol; (S)-Propane-1,2-diol; D-Glucose; H2O; 1,4-alpha-D-glucan; 2',3'-Cyclic AMP; 2',3'-Cyclic CMP; 2',3'-Cyclic GMP; 2',3'-Cyclic UMP; Meso-2,6-Diaminoheptanedioate; H+; 2 Hydroxymethyl phenol; 2-Phosphoglycolate; D-Glycerate 2-phosphate; 3,4-Dihydroxyphenylacetaldehyde; L-Leucine; 3'-AMP; 3'-cmp; 3'-GMP; 3 Hydroxyphenylacetic acid; 3-Hydroxypropanoate; L-alanine-D-glutamate-meso-2,6-diaminoheptanedioate; 3-Phospho-D-glycerate; 3'-UMP; 4-Hydroxybenzoate; 4-Hydroxyphenylacetaldehyde; L-Alanine; 4-Hydroxy-L-threonine; Chloride; L-alanine-D-glutamate-meso-2,6-diaminoheptanedioate-D-alanine; 5-Dehydro-D-gluconate; 5-Methylthio-D-ribose; L-Arabinose; 4-Aminobutanoate; Acetoacetate; Acetaldehyde; N-Acetyl-D-galactosamine 1-phosphate; N-Acetyl-D-galactosamine; N-Acetyl-D-glucosamine 1-phosphate; N-Acetyl-D-glucosamine; Acetate; Choline; N-Acetyl-D-mannosamine; N-Acetylmuramate; 4-Amino-4-deoxy-L-arabinose modified core oligosaccharide lipid A; Cis-Aconitate; Phosphate; O-Acetyl-L-serine; Adenosine; Inosine; Ammonium; Adenine; Agmatine; 2-Oxoglutarate; L-Malate; D-Alanyl-D-alanine; L-Asparagine; L-Cysteine; D-Alanine; L-Glutamine; Glycine; L-Serine; L-Threonine; L-Arginine; Allantoin; AMP; Cys-Gly; Maltose; Maltotriose; N-Acetyl-D-glucosamine(anhydrous)N-Acetylmuramic acid; D Arabinose; Fe3+; Arbutin; L-Lysine; Ornithine; L-Ascorbate; L-Aspartate; L-Phenylalanine; Arsenite; Arsenate; Potassium; L-Proline; Beta-Alanine; Cellobiose; Methanol; Alpha Methyl D glucoside; Beta Methylglucoside; Butanesulfonate; Butyrate (n-C4:0); Calcium; 1,5-Diaminopentane; Catechol; Choline sulfate; N,N'-diacetylchitobiose; Citrate; Magnesium; Mn2+; Co2+; Zinc; Succinate; Formate; Cold adapted KDO(2)-lipid (A); Oxalate; CMP; CO2; Core oligosaccharide lipid A; Core oligosaccharide lipid A diphosphate; L-Carnitine; Cytosine; Cu2+; Cu+; Hydrogen cyanide; Cyanate; O2; D-Cysteine; L-Glutamate; Cytidine; Diacetyl; Deoxyadenosine; Deoxyinosine; DAMP; Decanoate (n-C10:0); DCMP; Deoxycytidine; Dodecanoate (n-C12:0); 2-Dehydro-3-deoxy-D-gluconate; DGMP; Deoxyguanosine; Dihydroxyacetone; DIMP; D-Lactate; Dimethyl sulfide; Dimethyl sulfoxide; Dopamine; Deoxyribose; D-Serine; DTMP; DUMP; Deoxyuridine; 1-deoxy-D-xylulose; (enterobacterial common antigen)x4 core oligosaccharide lipid A; Phosphoethanolamine KDO(2)-lipid (A); D-Galacturonate; Hexadecanoate (n-C16:0); Hexadecenoate (n-C16:1); Octadecanoate (n-C18:0); Octadecenoate (n-C18:1); Tetradecanoate (n-C14:0); Ethanolamine; Ethanesulfonate.
Boundary reactions, extracellular space, both ways: Ethanol; H2; D-Fructose 6-phosphate; Formaldehyde; Fe2+; Ferric 2,3-dihydroxybenzoylserine; Enterochelin; Fe-enterobactin; Ferroxamine; Ferroxamine minus Fe(3); Formamide; D-Fructose; D-Fructuronate; Fumarate; D-Glucose 1-phosphate; Sn-Glycero-3-phosphocholine; Sn-Glycero-3-phosphoethanolamine; Glycerophosphoglycerol; Sn-Glycero-3-phospho-1-inositol; Glycerophosphoserine; D-Glucose 6-phosphate; Alpha-D-Galactose 1-phosphate; D-Galactose; Beta D-Galactose; L-Galactonate; D-Galactonate; D-Galactarate; Galactitol; D-Glucosamine 6-phosphate; D-Glucosamine; GDP; Reduced glutathione; D-Gluconate; D-Glucarate; D-Glucuronate 1-phosphate; D-Glucuronate; Glycerol 3-phosphate; D-Glyceraldehyde; Glycine betaine; Glycerol 2-phosphate; (R)-Glycerate; Glycolate; Glycerol; GMP; Guanosine; Hydrogen peroxide; GTP; Guanine; Hydrogen sulfide; L-Histidine; L-Homoserine; 4-Hydroxyphenylacetate; 3-(3-hydroxy-phenyl)propionate; Hydroquinone; Hypoxanthine; Hexanoate (n-C6:0); Taurine; Isocitrate; L-Idonate; L-Isoleucine; IMP; Indole; Myo-Inositol; Isethionic acid; KDO(2)-lipid IV(A); Lactose; L-alanine-D-glutamate; L-alanine-L-glutamate; KDO(2)-lipid (A); Hepta-acylated core oligosaccharide lipid A (E. coli); Hepta-acylated KDO(2)-lipid (A); Lipoate; L-Lactate; L-Lyxose; D-Malate; Maltohexaose; Maltopentaose; Maltotetraose; D-Mannose 6-phosphate; D-Mannose; 2(alpha-D-Mannosyl)-D-glycerate; Melibiose; L-Methionine; L-Methionine Sulfoxide; L-methionine-R-sulfoxide; S-Methyl-L-methionine; D-Mannitol; Molybdate; Methanesulfonate; Nitrous oxide; Nicotinate; NMN; Nitrite; UMP; N Ribosylnicotinamide C11H15N2O5; Nitrate; Nitric oxide; Uridine; Oxaloacetate; Octanoate (n-C8:0); Orotate; Phenylacetaldehyde; Phenylacetic acid; Phenethylamine; (R)-Pantothenate; Propanal; Propionate (n-C3:0); Phenylpropanoate; Phosphonate; L-Prolinylglycine; O-Phospho-L-serine; Putrescine; Pyridoxamine; Pyridoxine; Pyridoxal; Pyruvate; Quinate; UDPglucose; Sulfate; L-Tryptophan; L-Tyrosine; L-Valine; Alpha-D-Ribose 5-phosphate; Raffinose; Spermidine; Thiocyanate; UDPgalactose; Urea; D-Ribose; L-Rhamnose; Salmochelin-S4-Fe-III; Salmochelin-S4; Salicin; D-Sorbitol; Shikimate; Sulfite; Sulfur; Sucrose; Sulfoacetate; D-Tagatose; D-tartrate; L-tartrate; Tetrathionate; Thiamin; Thymidine; Thymine; L-Threonine O-3-phosphate; Trimethylamine; Trimethylamine N-oxide; Toluene.
Boundary reactions, extracellular space, both ways: Trehalose; Thiosulfate; Tetradecenoate (n-C14:1); Tyramine; Phosphotyrosine; UDP-N-acetyl-D-glucosamine; UDP-N-acetyl-D-galactosamine; UDP-D-glucuronate; Uracil; Xanthine; Xanthosine 5'-phosphate; Xanthosine; D-Xylose; L-Xylulose.
Boundary reactions, cytosol, leaves the system: 2-Octaprenyl-6-hydroxyphenol; P-Cresol; 4-Hydroxy-benzyl alcohol; 5'-deoxyribose; Bis-molybdopterin guanine dinucleotide; Heme O; Lipoate (protein bound); (2R,4S)-2-methyl-2,3,3,4-tetrahydroxytetrahydrofuran; Siroheme.